One subsystem of filtered-Reactions.tbl (DriesClose/Validation-PaRMMoSaHN), a genome-scale metabolic model of an organism or community that the file does not name: 18 reactions and 2 genes.

1. Tryptamine:oxygen oxidoreductase(deaminating)(flavin-containing), EC 1.4.3.4, 1.4.3.9
   H2O + O2 + Tryptamine -> H2O2 + NH3 + Indoleacetaldehyde  (cytosol)
   Genes: NOEMGP_16525 or NOEMGP_16685

2. Tyramine:oxygen oxidoreductase(deaminating)(flavin-containing), EC 1.4.3.4, 1.4.3.9
   H2O + O2 + Tyramine -> H2O2 + NH3 + 4-Hydroxyphenylacetaldehyde  (cytosol)
   Genes: NOEMGP_16525 or NOEMGP_16685

3. Aminoacetone:oxygen oxidoreductase(deaminating)(flavin-containing), EC 1.4.3.4, 1.4.3.9
   H2O + O2 + Aminoacetone -> H2O2 + NH3 + 2-Oxopropanal  (cytosol)
   Genes: NOEMGP_16525 or NOEMGP_16685

4. 4-[(1R)-2-Amino-1-hydroxyethyl]-1,2-benzenediol:oxygen oxidoreductase(deaminating)(flavin-containing), EC 1.4.3.4, 1.4.3.9
   H2O + O2 + Arterenol -> H2O2 + NH3 + 3,4-Dihydroxymandelaldehyde  (cytosol)
   Genes: NOEMGP_16525 or NOEMGP_16685

5. Phenethylamine:oxygen oxidoreductase (deaminating), EC 1.4.3.4, 1.4.3.9
   H2O + O2 + Phenethylamine -> H2O2 + NH3 + alpha-Tolualdehyde  (cytosol)
   Genes: NOEMGP_16525 or NOEMGP_16685

6. 5-Hydroxytryptamine:oxygen oxidoreductase(deaminating)(flavin-containing), EC 1.4.3.4, 1.4.3.9
   H2O + O2 + Serotonin -> H2O2 + NH3 + 5-Hydroxyindoleacetaldehyde  (cytosol)
   Genes: NOEMGP_16525 or NOEMGP_16685

7. 4-[(1R)-1-Hydroxy-2-(methylamino)ethyl]-1,2-benzenediol:oxygen oxidoreductase(deaminating)(flavin-containing), EC 1.4.3.4, 1.4.3.9
   H2O + O2 + L-Adrenaline -> H2O2 + 3,4-Dihydroxymandelaldehyde + Methanamine  (cytosol)
   Genes: NOEMGP_16525 or NOEMGP_16685

8. N-Acetylputrescine:oxygen oxidoreductase(deaminating)(flavin-containing), EC 1.4.3.4, 1.4.3.9
   H2O + O2 + N-Acetylputrescine -> H2O2 + NH3 + N4-Acetylaminobutanal  (cytosol)
   Genes: NOEMGP_16525 or NOEMGP_16685

9. 4-(2-Aminoethyl)-1,2-benzenediol:oxygen oxidoreductase(deaminating)(flavin-containing), EC 1.4.3.4, 1.4.3.9
   H2O + O2 + Dopamine -> H2O2 + NH3 + Protocatechuatealdehyde  (cytosol)
   Genes: NOEMGP_16525 or NOEMGP_16685

10. N-Methylhistamine:oxygen oxidoreductase (deaminating) (copper-containing), EC 1.4.3.4, 1.4.3.9
   H2O + O2 + 3-Methylhistamine -> H2O2 + NH3 + Methylimidazoleacetaldehyde  (cytosol)
   Genes: NOEMGP_16525 or NOEMGP_16685

11. 3-Methoxytyramine:oxygen oxidoreductase (deaminating) (copper-containing), EC 1.4.3.4, 1.4.3.9
   H2O + O2 + 3-Methoxytyramine -> H2O2 + NH3 + 3-Methoxy-4-hydroxyphenylacetaldehyde  (cytosol)
   Genes: NOEMGP_16525 or NOEMGP_16685

12. L-Normetanephrine:oxygen oxidoreductase (deaminating) (copper-containing), EC 1.4.3.4, 1.4.3.9
   H2O + O2 + L-Normetanephrine -> H2O2 + NH3 + 3-Methoxy-4-hydroxyphenylglycolaldehyde  (cytosol)
   Genes: NOEMGP_16525 or NOEMGP_16685

13. L-Metanephrine:oxygen oxidoreductase (deaminating) (flavin-containing), EC 1.4.3.4, 1.4.3.9
   H2O + O2 + L-Metanephrine -> H2O2 + Methanamine + 3-Methoxy-4-hydroxyphenylglycolaldehyde  (cytosol)
   Genes: NOEMGP_16525 or NOEMGP_16685

14. 3-Hydroxykynurenamine:oxygen oxidoreductase(deaminating)(flavin-containing), EC 1.4.3.4, 1.4.3.9
   O2 + 3-Hydroxykynurenamine -> H2O2 + NH3 + Quinoline-4,8-diol  (cytosol)
   Genes: NOEMGP_16525 or NOEMGP_16685

15. 5-Hydroxykynurenamine:oxygen oxidoreductase(deaminating)(flavin-containing), EC 1.4.3.4, 1.4.3.9
   O2 + 5-Hydroxykynurenamine -> H2O2 + NH3 + Quinoline-4,6-diol  (cytosol)
   Genes: NOEMGP_16525 or NOEMGP_16685

16. didemethylcitalopram:oxygen oxidoreductase(deaminating)(flavin-containing), EC 1.4.3.4, 1.4.3.9
   H2O + O2 + Didemethylcitalopram -> H2O2 + NH3 + Citalopram aldehyde  (cytosol)
   Genes: NOEMGP_16525 or NOEMGP_16685

17. Citalopram:oxygen oxidoreductase(deaminating)(flavin-containing), EC 1.4.3.4, 1.4.3.9
   H2O + O2 + Citalopram -> H2O2 + Citalopram aldehyde + (CH3)2NH  (cytosol)
   Genes: NOEMGP_16525 or NOEMGP_16685

18. Demethylcitalopram:oxygen oxidoreductase(deaminating)(flavin-containing), EC 1.4.3.4, 1.4.3.9
   H2O + O2 + Demethylcitalopram -> H2O2 + Methanamine + Citalopram aldehyde  (cytosol)
   Genes: NOEMGP_16525 or NOEMGP_16685

Genes: NOEMGP_16525, NOEMGP_16685

Subsystem: melatonin degradation II